One subsystem of EMBL GEMs Bifidobacterium coryneforme LMG18911, a genome-scale metabolic model of Bifidobacterium coryneforme LMG18911: 7 reactions and 1 gene.
The model file names no subsystems; reactions are grouped by the subsystem or pathway that their identifiers have in BiGG, VMH, KEGG or MetaCyc, so a group may be only a fragment of its pathway.

1. Acetyl-CoA C-acyltransferase (decanoyl-CoA) (r), EC 2.3.1.9
   3-Oxododecanoyl-CoA + CoA -> Acetyl-CoA + Decanoyl-CoA (n-C10:0CoA)  (cytosol)

2. Acetyl-CoA carboxylase, EC 6.4.1.2
   Acetyl-CoA + ATP + Bicarbonate -> ADP + H+ + Malonyl-CoA + Phosphate  (cytosol)

3. Acyl-CoA dehydrogenase (dodecanoyl-CoA), EC 1.3.99.3
   Dodecanoyl-CoA (n-C12:0CoA) + FAD -> Trans-Dodec-2-enoyl-CoA + FADH2  (cytosol)

4. 3-hydroxyacyl-CoA dehydratase (3-hydroxydodecanoyl-CoA), EC 4.2.1.74
   (S)-3-Hydroxydodecanoyl-CoA <-> Trans-Dodec-2-enoyl-CoA + H2O  (cytosol)

5. 3-hydroxyacyl-CoA dehydrogenase (3-oxododecanoyl-CoA), EC 1.1.1.35
   3-Oxododecanoyl-CoA + H+ + NADH <-> (S)-3-Hydroxydodecanoyl-CoA + NAD+  (cytosol)

6. CDP-Diacylglycerol pyrophostatase (Ecoli)
   H2O + 0.02 CDPdiacylglycerol (E coli) -> CMP + 2 H+ + 0.02 Phosphatidate (E.coli)  (cytosol)

7. CDP-Diacylglycerol synthetase (Ecoli)
   CTP + H+ + 0.02 Phosphatidate (E.coli) <-> Diphosphate + 0.02 CDPdiacylglycerol (E coli)  (cytosol)
   Genes: bcor_RS03015 [WP_033497090_1]

Subsystem: Membrane Lipid Metabolism